Leaf41 (apachecolab/GEM-Generation-Pipeline): Fatty acid synthesis
Organism: an organism or community that the file does not name
23 reactions and 12 genes.

reaction | equation | compartment | EC | gene rule | PMID
Acyl-[acyl-carrier-protein] synthetase  (n-C14:1) | Acyl carrier protein + ATP + Tetradecenoate (n-C14:1) → AMP + Diphosphate + Cis-tetradec-7-enoyl-[acyl-carrier protein] (n-C14:1) | cytosol | 6.2.1.20 | WP_008508386.1 | -
Acyl-CoA dehydrogenase (hexadecanoyl-CoA) | NAD+ + Palmitoyl-CoA (n-C16:0CoA) ⇌ H+ + Trans-Hexadec-2-enoyl-CoA + NADH | cytosol | - | WP_056849494.1 or WP_056851129.1 | -
3-hydroxyacyl-CoA dehydratase (3-hydroxyhexadecanoyl-CoA) | (S)-3-Hydroxyhexadecanoyl-CoA ⇌ H_2O + Trans-Hexadec-2-enoyl-CoA | cytosol | 4.2.1.17, 4.2.1.74 | WP_056848229.1 | -
3-hydroxyacyl-CoA dehydratase (3-hydroxybutanoyl-CoA) | (S)-3-Hydroxybutanoyl-CoA ⇌ Crotonoyl-CoA + H_2O | cytosol | 4.2.1.150, 4.2.1.17, 4.2.1.55 | WP_056848229.1 | -
3-hydroxyacyl-CoA dehydratase (3-hydroxyhexanoyl-CoA) | (S)-3-Hydroxyhexanoyl-CoA ⇌ H_2O + Trans-Hex-2-enoyl-CoA | cytosol | 4.2.1.17, 4.2.1.74 | WP_056848229.1 | -
3-hydroxyacyl-CoA dehydratase (3-hydroxyoctanoyl-CoA) | (S)-3-Hydroxyoctanoyl-CoA ⇌ H_2O + Trans-Oct-2-enoyl-CoA | cytosol | 4.2.1.17, 4.2.1.74 | WP_056848229.1 | -
3-hydroxyacyl-CoA dehydratase (3-hydroxydecanoyl-CoA) | (S)-3-Hydroxydecanoyl-CoA ⇌ Trans-Dec-2-enoyl-CoA + H_2O | cytosol | 4.2.1.17, 4.2.1.74 | WP_056848229.1 | -
3-hydroxyacyl-CoA dehydratase (3-hydroxydodecanoyl-CoA) | (S)-3-Hydroxydodecanoyl-CoA ⇌ Trans-Dodec-2-enoyl-CoA + H_2O | cytosol | 4.2.1.17, 4.2.1.74 | WP_056848229.1 | -
3-hydroxyacyl-CoA dehydratase (3-hydroxytetradecanoyl-CoA) | (S)-3-Hydroxytetradecanoyl-CoA ⇌ H_2O + Trans-Tetradec-2-enoyl-CoA | cytosol | 4.2.1.17, 4.2.1.74 | WP_056848229.1 | -
Fatty-acid-CoA thioesterase (dodecanoate) | Dodecanoyl-CoA (n-C12:0CoA) + H_2O → CoA + Dodecanoate (n-C12:0) + H+ | cytosol | 3.1.2.2 | - | -
Acyl-[acyl-carrier-protein] synthetase  (n-C12:0) | Acyl carrier protein + ATP + Dodecanoate (n-C12:0) → AMP + Dodecanoyl-ACP (n-C12:0ACP) + Diphosphate | cytosol | 6.2.1. | WP_008508386.1 | -
Fatty-acid-CoA thioesterase (tetradecanoate) | H_2O + Tetradecanoyl-CoA (n-C14:0CoA) → CoA + H+ + Tetradecanoate (n-C14:0) | cytosol | 3.1.2.2 | WP_056849543.1 | -
3-hydroxyacyl-CoA dehydrogenase (acetoacetyl-CoA) | Acetoacetyl-CoA + H+ + NADH ⇌ (S)-3-Hydroxybutanoyl-CoA + NAD+ | cytosol | 1.1.1.35 | WP_200926319.1 | -
3-hydroxyacyl-CoA dehydrogenase (3-oxohexanoyl-CoA) | 3-Oxohexanoyl-CoA + H+ + NADH ⇌ (S)-3-Hydroxyhexanoyl-CoA + NAD+ | cytosol | 1.1.1.211, 1.1.1.35 | WP_056848432.1 or WP_200926319.1 | -
3-hydroxyacyl-CoA dehydrogenase (3-oxooctanoyl-CoA) | 3-Oxooctanoyl-CoA + H+ + NADH ⇌ (S)-3-Hydroxyoctanoyl-CoA + NAD+ | cytosol | 1.1.1.211, 1.1.1.35 | WP_056848432.1 or WP_200926319.1 | -
3-hydroxyacyl-CoA dehydrogenase (3-oxodecanoyl-CoA) | 3-Oxodecanoyl-CoA + H+ + NADH ⇌ (S)-3-Hydroxydecanoyl-CoA + NAD+ | cytosol | 1.1.1.211, 1.1.1.35 | WP_056848432.1 or WP_200926319.1 | -
3-hydroxyacyl-CoA dehydrogenase (3-oxododecanoyl-CoA) | 3-Oxododecanoyl-CoA + H+ + NADH ⇌ (S)-3-Hydroxydodecanoyl-CoA + NAD+ | cytosol | 1.1.1.211, 1.1.1.35 | WP_056848432.1 or WP_200926319.1 | -
3-hydroxyacyl-CoA dehydrogenase (3-oxotetradecanoyl-CoA) | 3-Oxotetradecanoyl-CoA + H+ + NADH ⇌ (S)-3-Hydroxytetradecanoyl-CoA + NAD+ | cytosol | 1.1.1.211, 1.1.1.35 | WP_056848432.1 or WP_200926319.1 | -
3-hydroxyacyl-CoA dehydrogenase (3-oxohexadecanoyl-CoA) | 3-Oxohexadecanoyl-CoA + H+ + NADH ⇌ (S)-3-Hydroxyhexadecanoyl-CoA + NAD+ | cytosol | 1.1.1.211, 1.1.1.35 | WP_056848432.1 or WP_200926319.1 | -
3 hydroxyacyl CoA dehydrogenase  2 Methylacetoacetyl CoA | (S)-3-Hydroxy-2-methylbutyryl-CoA + NAD+ ⇌ 2-Methyl-3-acetoacetyl-CoA + H+ + NADH | cytosol | 1.1.1.178, 1.1.1.35 | WP_056848432.1 or WP_056848729.1 | -
B-ketoacyl synthetase (octadecanoate) | Acetyl-CoA + 23 H+ + 8 Malonyl CoA + 16 NADPH → 8 CO_2 + 9 CoA + 7 H_2O + 16 NADP+ + Octadecanoate (n-C18:0) | cytosol | 2.3.1.41 | (WP_056848296.1 and WP_056848729.1 and WP_056850723.1) or (WP_056848296.1 and WP_056848729.1 and WP_056850723.1 and WP_200926436.1) | -
B-ketoacyl synthetase (n-C14:0) | Acetyl-CoA + 17 H+ + 6 Malonyl CoA + 12 NADPH → 6 CO_2 + 7 CoA + 5 H_2O + 12 NADP+ + Tetradecanoate (n-C14:0) | cytosol | 2.3.1.41 | (WP_056848296.1 and WP_056848729.1 and WP_056850723.1) or (WP_056848296.1 and WP_056848729.1 and WP_056850723.1 and WP_200926436.1) | -
B-ketoacyl synthetase (palmitate, n-C16:0) | Acetyl-CoA + 20 H+ + 7 Malonyl CoA + 14 NADPH → 7 CO_2 + 8 CoA + 6 H_2O + Hexadecanoate (n-C16:0) + 14 NADP+ | cytosol | 2.3.1.41, 2.3.1.85 | (WP_056848296.1 and WP_056850569.1) or (WP_056848296.1 and WP_056848729.1 and WP_056850723.1) | -